KBase model GCF_000010625.1: Glycolysis / Gluconeogenesis
Organism: Microcystis aeruginosa NIES-843
22 reactions and 27 genes.
The model file names no subsystems; reactions are grouped by the subsystem or pathway that their identifiers have in BiGG, VMH, KEGG or MetaCyc, so a group may be only a fragment of its pathway.

- ATP + Oxaloacetate => ADP + CO2 + Phosphoenolpyruvate in the cytosol. ATP:oxaloacetate carboxy-lyase (transphosphorylating;phosphoenolpyruvate-forming) (EC 4.1.1.49), encoded by MAE_RS02735.
- ATP + Pyruvate <=> ADP + Phosphoenolpyruvate + H+ in the cytosol. ATP:pyruvate 2-O-phosphotransferase (EC 2.7.1.40), encoded by MAE_RS12195 and MAE_RS24100.
- 2-Phospho-D-glycerate <=> H2O + Phosphoenolpyruvate in the cytosol. 2-phospho-D-glycerate hydro-lyase (phosphoenolpyruvate-forming) (EC 4.2.1.11), encoded by MAE_RS15185.
- NAD + L-Lactate <=> NADH + Pyruvate + H+ in the cytosol. (S)-Lactate:NAD+ oxidoreductase (EC 1.1.1.27), encoded by MAE_RS02425.
- Pyruvate + TPP + H+ => CO2 + 2-Hydroxyethyl-ThPP in the cytosol. pyruvate:thiamin diphosphate acetaldehydetransferase (decarboxylating) (EC 1.2.4.1, 2.2.1.6, 4.1.1.1), encoded by MAE_RS15925 or (MAE_RS20900 and MAE_RS22015) or (MAE_RS19285 and MAE_RS02545).
- Lipoamide + 2-Hydroxyethyl-ThPP <=> TPP + S-Acetyldihydrolipoamide in the cytosol. 2-(alpha-Hydroxyethyl)thiamine diphosphate:lipoamide (EC 1.2.4.1), encoded by MAE_RS19285 and MAE_RS02545.
- TPP + Acetaldehyde <=> 2-Hydroxyethyl-ThPP in the cytosol. rxn00544 (EC 4.1.1.1), encoded by MAE_RS15925.
- Acetyl-CoA + Dihydrolipoamide <=> CoA + S-Acetyldihydrolipoamide in the cytosol. acetyl-CoA:enzyme N6-(dihydrolipoyl)lysine S-acetyltransferase (EC 2.3.1.12), encoded by MAE_RS26030.
- ADPglucose + glycogen(n-1) <=> ADP + Glycogen in the cytosol. glycogen synthase (ADPGlc) (EC 2.4.1.21), encoded by MAE_RS02785 and MAE_RS20075.
- 2-Phospho-D-glycerate <=> 3-Phosphoglycerate in the cytosol. 2-Phospho-D-glycerate 2,3-phosphomutase (EC 5.4.2.1, 5.4.2.11, 5.4.2.12), encoded by MAE_RS02655 or MAE_RS14015.
- ATP + 3-Phosphoglycerate <=> ADP + 1,3-Bisphospho-D-glycerate in the cytosol. ATP:3-phospho-D-glycerate 1-phosphotransferase (EC 2.7.2.3), encoded by MAE_RS18950.
- NAD + Phosphate + Glyceraldehyde3-phosphate <=> NADH + H+ + 1,3-Bisphospho-D-glycerate in the cytosol. D-Glyceraldehyde-3-phosphate:NAD+ oxidoreductase(phosphorylating) (EC 1.2.1.12, 1.2.1.59), encoded by MAE_RS15090.
- NADPH + H+ + 1,3-Bisphospho-D-glycerate => NADP + Phosphate + Glyceraldehyde3-phosphate in the cytosol. D-Glyceraldehyde-3-phosphate:NADP+ oxidoreductase(phosphorylating) (EC 1.2.1.13, 1.2.1.59), encoded by MAE_RS10940.
- Glyceraldehyde3-phosphate <=> Glycerone-phosphate in the cytosol. D-glyceraldehyde-3-phosphate aldose-ketose-isomerase (EC 5.3.1.1), encoded by MAE_RS04970.
- NAD + Ethanol <=> NADH + H+ + Acetaldehyde in the cytosol. Ethanol:NAD+ oxidoreductase (EC 1.1.1.1, 1.1.1.71), encoded by MAE_RS21455 and MAE_RS21400.
- H2O + NAD + Acetaldehyde => NADH + Acetate + 2 H+ in the cytosol. Acetaldehyde:NAD+ oxidoreductase (EC 1.2.1.3, 1.2.1.5), encoded by MAE_RS00900.
- ATP + CoA + Acetate <=> PPi + AMP + Acetyl-CoA + H+ in the cytosol. Acetate:CoA ligase (AMP-forming) (EC 6.2.1.1), encoded by MAE_RS25855.
- Glucose-1-phosphate <=> D-glucose-6-phosphate in the cytosol. alpha-D-Glucose 1-phosphate 1,6-phosphomutase (EC 5.4.2.2, 5.4.2.5), encoded by MAE_RS22735.
- D-glucose-6-phosphate <=> beta-D-Glucose 6-phosphate in the cytosol. alpha-D-Glucose 6-phosphate ketol-isomerase (EC 5.1.3.15, 5.3.1.9), encoded by MAE_RS07315.
- beta-D-Glucose 6-phosphate <=> D-fructose-6-phosphate in the cytosol. beta-D-Glucose 6-phosphate ketol-isomerase (EC 5.3.1.9), encoded by MAE_RS07315.
- ATP + beta-D-Glucose <=> ADP + H+ + beta-D-Glucose 6-phosphate in the cytosol. ATP:beta-D-glucose 6-phosphotransferase (EC 2.7.1.1, 2.7.1.2), encoded by MAE_RS11865.
- D-Glucose <=> beta-D-Glucose in the cytosol. D-glucose 1-epimerase (EC 5.1.3.3), encoded by MAE_RS14660.